Purine metabolism in an organism or community that the file does not name
Subsystem of BC01_08 (blhansen/GEM_method_review), a genome-scale metabolic model of an organism or community that the file does not name. It holds 13 reactions and 7 genes.
The model file names no subsystems; reactions are grouped by the subsystem or pathway that their identifiers have in BiGG, VMH, KEGG or MetaCyc, so a group may be only a fragment of its pathway.

reaction | equation | compartment | EC | gene rule | PMID
ADNK1m: adenosine kinase, mitochondrial | adenosine + ATP(4-) => ADP(3-) + AMP(2-) + H+ | mitochondrion | 2.7.1.20, 2.7.1.74 | - | -
ADK1m: adenylate kinase, mitochondrial | AMP(2-) + ATP(4-) <=> 2 ADP(3-) | mitochondrion | 2.7.4.3 | HGNC:362 or HGNC:363 | -
DADNK: deoxyadenosine kinase | ATP(4-) + 2'-deoxyadenosine => ADP(3-) + dAMP(2-) + H+ | cytoplasm | 2.7.1.145, 2.7.1.74, 2.7.1.76 | - | -
NDPK9: nucleoside-diphosphate kinase (ATP:IDP) | ATP(4-) + IDP(3-) <=> ADP(3-) + ITP(3-) | cytoplasm | 2.7.4.6 | HGNC:20461 or HGNC:20567 or (HGNC:7849 and HGNC:7850) or HGNC:7851 | -
NDPK1n: nucleoside-diphosphate kinase (ATP:GDP), nuclear | ATP(4-) + GDP(3-) <=> ADP(3-) + GTP(4-) | nucleus | 2.7.4.6 | HGNC:7849 and HGNC:7850 | -
NDPK2n: nucleoside-diphosphate kinase (ATP:UDP), nuclear | ATP(4-) + UDP(3-) <=> ADP(3-) + UTP(4-) | nucleus | 2.7.4.6 | HGNC:7849 and HGNC:7850 | -
NDPK3n: nucleoside-diphosphate kinase (ATP:CDP),nuclear | ATP(4-) + CDP(3-) <=> ADP(3-) + CTP(4-) | nucleus | 2.7.4.6 | HGNC:7849 and HGNC:7850 | -
NDPK4n: nucleoside-diphosphate kinase (ATP:dTDP), nuclear | ATP(4-) + dTDP(3-) <=> ADP(3-) + dTTP(4-) | nucleus | 2.7.4.6 | HGNC:7849 and HGNC:7850 | -
NDPK5n: nucleoside-diphosphate kinase (ATP:dGDP), nuclear | ATP(4-) + dGDP(2-) <=> ADP(3-) + dGTP | nucleus | 2.7.4.6 | HGNC:7849 and HGNC:7850 | -
NDPK6n: nucleoside-diphosphate kinase (ATP:dUDP), nuclear | ATP(4-) + dUDP(3-) <=> ADP(3-) + dUTP | nucleus | 2.7.4.6 | HGNC:7849 and HGNC:7850 | -
NDPK7n: nucleoside-diphosphate kinase (ATP:dCDP), nuclear | ATP(4-) + dCDP(3-) <=> ADP(3-) + dCTP | nucleus | 2.7.4.6 | HGNC:7849 and HGNC:7850 | -
NDPK8n: nucleoside-diphosphate kinase (ATP:dADP), nuclear | ATP(4-) + dADP(3-) <=> ADP(3-) + dATP(4-) | nucleus | 2.7.4.6 | HGNC:7849 and HGNC:7850 | -
NDPK9n: nucleoside-diphosphate kinase (ATP:IDP), nuclear | ATP(4-) + IDP(3-) <=> ADP(3-) + ITP(3-) | nucleus | 2.7.4.6 | HGNC:7849 and HGNC:7850 | -

Genes: HGNC:362, HGNC:363, HGNC:7849, HGNC:7850, HGNC:20461, HGNC:20567, HGNC:7851